One subsystem of Achromobacter xylosoxidans GCA_001299015.1 (cristalzucsd/Achromobacter_xylosoxidans), a genome-scale metabolic model of Achromobacter xylosoxidans: 22 reactions and 40 genes.
The model file names no subsystems; reactions are grouped by the subsystem or pathway that their identifiers have in BiGG, VMH, KEGG or MetaCyc, so a group may be only a fragment of its pathway.

1. 3-deoxy-D-arabino-heptulosonate 7-phosphate synthetase, EC 2.5.1.54
   Phosphoenolpyruvate + D-Erythrose 4-phosphate + H2O → Phosphate + 2-Dehydro-3-deoxy-D-arabino-heptonate 7-phosphate  (cytoplasm)
   Genes: G_CUI64845__46__1 [CUI64845.1] or G_CUI53495__46__1 [CUI53495.1]

2. 3-dehydroquinate synthase, EC 4.2.3.4
   2-Dehydro-3-deoxy-D-arabino-heptonate 7-phosphate → Phosphate + 3-Dehydroquinate  (cytoplasm)
   Genes: G_CUI92385__46__1 [CUI92385.1]

3. 3-dehydroquinate dehydratase, irreversible, EC 4.2.1.10
   3-Dehydroquinate → 3-Dehydroshikimate + H2O  (cytoplasm)
   Genes: G_CUJ70485__46__1 [CUJ70485.1]

4. Shikimate dehydrogenase, EC 1.1.1.25, 1.1.1.282
   H+ + 3-Dehydroshikimate + NADPH ⇌ Shikimate + NADP+  (cytoplasm)
   Genes: G_CUJ70373__46__1 [CUJ70373.1] or G_CUJ70373__46__1 [CUJ70373.1] or G_CUJ35264__46__1 [CUJ35264.1] or G_CUJ02049__46__1 [CUJ02049.1]

5. Shikimate kinase, EC 2.7.1.71
   Shikimate + ATP → H+ + ADP + Shikimate 5-phosphate  (cytoplasm)
   Genes: G_CUI92355__46__1 [CUI92355.1]

6. 3-phosphoshikimate 1-carboxyvinyltransferase, EC 2.5.1.19
   Phosphoenolpyruvate + Shikimate 5-phosphate ⇌ Phosphate + 5-O-(1-Carboxyvinyl)-3-phosphoshikimate  (cytoplasm)
   Genes: G_CUI69503__46__1 [CUI69503.1]

7. Chorismate synthase, EC 4.2.3.5
   5-O-(1-Carboxyvinyl)-3-phosphoshikimate → Phosphate + Chorismate  (cytoplasm)
   Genes: G_CUJ60932__46__1 [CUJ60932.1]

8. Anthranilate synthase, EC 4.1.3.27
   Chorismate + L-Glutamine → H+ + L-Glutamate + Anthranilate + Pyruvate  (cytoplasm)
   Genes: G_CUI81460__46__1 [CUI81460.1] and (G_CUI81427__46__1 [CUI81427.1] or G_CUI81427__46__1 [CUI81427.1] or G_CUI81427__46__1 [CUI81427.1])

9. Anthranilate phosphoribosyltransferase, EC 2.4.2.18
   Anthranilate + 5-Phospho-alpha-D-ribose 1-diphosphate → N-(5-Phospho-D-ribosyl)anthranilate + Diphosphate  (cytoplasm)
   Genes: G_CUI81488__46__1 [CUI81488.1]

10. Phosphoribosylanthranilate isomerase (irreversible), EC 5.3.1.24
   N-(5-Phospho-D-ribosyl)anthranilate → 1-(2-Carboxyphenylamino)-1-deoxy-D-ribulose 5-phosphate  (cytoplasm)
   Genes: G_CUJ12482__46__1 [CUJ12482.1] or G_CUJ12482__46__1 [CUJ12482.1]

11. Indole-3-glycerol-phosphate synthase, EC 4.1.1.48
   H+ + 1-(2-Carboxyphenylamino)-1-deoxy-D-ribulose 5-phosphate → C'-(3-Indolyl)-glycerol 3-phosphate + H2O + CO2  (cytoplasm)
   Genes: G_CUI81521__46__1 [CUI81521.1]

12. Tryptophan synthase (indoleglycerol phosphate), EC 4.1.2.8, 4.2.1.20
   C'-(3-Indolyl)-glycerol 3-phosphate → Glyceraldehyde 3-phosphate + Indole  (cytoplasm)
   Genes: (G_CUI32132__46__1 [CUI32132.1] or G_CUI74174__46__1 [CUI74174.1]) and (G_CUI74148__46__1 [CUI74148.1] or G_CUI32160__46__1 [CUI32160.1])

13. Tryptophanase (L-tryptophan), EC 4.1.99.1
   L-Tryptophan + H2O ⇌ Ammonium + Indole + Pyruvate  (cytoplasm)
   Genes: G_CUI68195__46__1 [CUI68195.1]

14. Tryptophan synthase (indole), EC 4.2.1.122, 4.2.1.20
   L-Serine + Indole → L-Tryptophan + H2O  (cytoplasm)
   Genes: (G_CUI74174__46__1 [CUI74174.1] or G_CUI32132__46__1 [CUI32132.1]) and (G_CUI74148__46__1 [CUI74148.1] or G_CUI32160__46__1 [CUI32160.1])

15. Tryptophan synthase (indoleglycerol phosphate), EC 4.2.1.20
   L-Serine + C'-(3-Indolyl)-glycerol 3-phosphate → Glyceraldehyde 3-phosphate + L-Tryptophan + H2O  (cytoplasm)
   Genes: (G_CUI74174__46__1 [CUI74174.1] or G_CUI32132__46__1 [CUI32132.1]) and (G_CUI74148__46__1 [CUI74148.1] or G_CUI32160__46__1 [CUI32160.1])

16. Phenylalanine transaminase, EC 2.6.1.57, 2.6.1.5, 2.6.1.9, 2.6.1.1
   2-Oxoglutarate + L-Phenylalanine ⇌ Phenylpyruvate + L-Glutamate  (cytoplasm)
   Genes: G_CUI88351__46__1 [CUI88351.1] or G_CUJ72426__46__1 [CUJ72426.1] or G_CUJ53279__46__1 [CUJ53279.1] or G_CUJ09230__46__1 [CUJ09230.1] or G_CUI43545__46__1 [CUI43545.1] or G_CUI46475__46__1 [CUI46475.1] or G_CUI46475__46__1 [CUI46475.1] or G_CUI41962__46__1 [CUI41962.1] or G_CUI30780__46__1 [CUI30780.1] or G_CUJ63490__46__1 [CUJ63490.1] or G_CUJ34601__46__1 [CUJ34601.1] or G_CUJ41294__46__1 [CUJ41294.1] or G_CUJ41294__46__1 [CUJ41294.1] or G_CUI97919__46__1 [CUI97919.1] or G_CUJ54312__46__1 [CUJ54312.1] or G_CUI69559__46__1 [CUI69559.1] or G_CUI30154__46__1 [CUI30154.1] or G_CUI85779__46__1 [CUI85779.1]

17. Tyrosine transaminase, EC 2.6.1.57, 2.6.1.5, 2.6.1.9, 2.6.1.1
   2-Oxoglutarate + L-Tyrosine ⇌ 3-(4-Hydroxyphenyl)pyruvate + L-Glutamate  (cytoplasm)
   Genes: G_CUI30154__46__1 [CUI30154.1] or G_CUJ66946__46__1 [CUJ66946.1]

18. Prephenate dehydratase, EC 4.2.1.91, 4.2.1.51
   H+ + Prephenate ⇌ Phenylpyruvate + H2O + CO2  (cytoplasm)
   Genes: G_CUI34100__46__1 [CUI34100.1]

19. Chorismate mutase, EC 5.4.99.5
   Chorismate → Prephenate  (cytoplasm)
   Genes: G_CUI69581__46__1 [CUI69581.1]

20. Prephenate dehydrogenase, EC 1.3.1.12
   NAD+ + Prephenate → 3-(4-Hydroxyphenyl)pyruvate + NADH + CO2  (cytoplasm)
   Genes: G_CUI69533__46__1 [CUI69533.1]

21. Quinate dehydrogenase, EC 1.1.1.24, 1.1.1.282
   NAD+ + Quinate → 2 H+ + 3-Dehydroquinate + NADH  (cytoplasm)
   Genes: G_CUJ02049__46__1 [CUJ02049.1]

22. Quinate dehydrogenase (NADP)
   NADP+ + Quinate → 2 H+ + 3-Dehydroquinate + NADPH  (cytoplasm)
   Genes: G_CUJ02049__46__1 [CUJ02049.1]

Genes: G_CUJ70373__46__1, G_CUJ35264__46__1, G_CUJ02049__46__1, G_CUI68195__46__1, G_CUI74174__46__1, G_CUI32132__46__1, G_CUI74148__46__1, G_CUI32160__46__1, G_CUI69503__46__1, G_CUI81460__46__1, G_CUI81427__46__1, G_CUI81488__46__1, G_CUI69581__46__1, G_CUJ60932__46__1, G_CUI81521__46__1, G_CUJ70485__46__1, G_CUI64845__46__1, G_CUI53495__46__1, G_CUI88351__46__1, G_CUJ72426__46__1, G_CUJ53279__46__1, G_CUJ09230__46__1, G_CUI43545__46__1, G_CUI46475__46__1, G_CUI41962__46__1, G_CUI30780__46__1, G_CUJ63490__46__1, G_CUJ34601__46__1, G_CUJ41294__46__1, G_CUI97919__46__1, G_CUJ54312__46__1, G_CUI69559__46__1, G_CUI30154__46__1, G_CUI85779__46__1, G_CUI69533__46__1, G_CUJ12482__46__1, G_CUJ66946__46__1, G_CUI92355__46__1, G_CUI92385__46__1, G_CUI34100__46__1

Subsystem: Tyrosine, Tryptophan, and Phenylalanine Metabolism